Methionine and cysteine metabolism in Clostridium sp. SS2/1
Subsystem of Clostridium sp. SS2/1 (cgj-tang/MAMBO_MCMC_run), a genome-scale metabolic model of Clostridium sp. SS2/1. It holds 8 reactions and 16 genes.
The model file names no subsystems; reactions are grouped by the subsystem or pathway that their identifiers have in BiGG, VMH, KEGG or MetaCyc, so a group may be only a fragment of its pathway.

- 5 Methyltetrahydropteroyltri L glutamate + S-Adenosyl-L-homocysteine + H+ ⇌ S-Adenosyl-L-methionine + Tetrahydropteroyltri L glutamate in the cytosol. Methyltransferase (EC 2.1.1.-), encoded by 0000000.0.peg.399 [g17].
- S-Adenosyl-L-homocysteine + H2O ⇌ Adenine + S-Ribosyl-L-homocysteine in the cytosol. S-adenosylhomocysteine nucleosidase reversible (EC 3.2.2.9), encoded by 0000000.0.peg.1759 [g63].
- 5-Methyltetrahydrofolate + L-homocysteine ⇌ H+ + L-methionine + 5,6,7,8-Tetrahydrofolate in the cytosol. 5-MethyltetrahydrofolateL-homocysteine S-methyltransferase (EC 2.1.1.13), encoded by 411484.7.peg.1009 [g467].
- 5 Methyltetrahydropteroyltri L glutamate + L-homocysteine → L-methionine + Tetrahydropteroyltri L glutamate in the cytosol. 5 methyltetrahydropteroyltriglutamate homocysteine S methyltransferase (EC 2.1.1.14), encoded by 411484.7.peg.2062 [g479] or 411484.7.peg.399 [g480].
- Acetyl-CoA + L-serine → O-Acetyl-L-serine + CoA in the cytosol. Serine acetyltransferase (EC 2.3.1.30), encoded by 411484.7.peg.1057 [g628] or 411484.7.peg.2463 [g629] or 411484.7.peg.2908 [g630] or 411484.7.peg.788 [g631].
- O-Acetyl-L-serine + Reduced thioredoxin + thiosulfate(2-) ⇌ acetate + L-cysteine + H+ + Sulfite + Oxidized thioredoxin in the cytosol. cysteine synthase (Thiosulfate) (EC 2.5.1.47), encoded by 411484.7.peg.1171 [g177] or 411484.7.peg.2374 [g178].
- L-cysteine + O-Succinyl-L-homoserine ⇌ L-cystathionine + H+ + Succinate in the cytosol. O-succinylhomoserine lyase reversible (EC 4.2.99.9), encoded by 411484.7.peg.1161 [g463].
- L-serine → Ammonium + pyruvate in the cytosol. L-serine ammonia-lyase Glycine, serine and threonine metabolism EC:4.3.1.17, encoded by (0000000.0.peg.1021 [g819] and 0000000.0.peg.1022 [g820]) or (0000000.0.peg.1053 [g821] and 0000000.0.peg.1054 [g822]).

Genes: 0000000.0.peg.399, 0000000.0.peg.1759, 411484.7.peg.1171, 411484.7.peg.2374, 411484.7.peg.1009, 411484.7.peg.2062, 411484.7.peg.399, 411484.7.peg.1057, 411484.7.peg.2463, 411484.7.peg.2908, 411484.7.peg.788, 411484.7.peg.1161, 0000000.0.peg.1021, 0000000.0.peg.1022, 0000000.0.peg.1053, 0000000.0.peg.1054